1261065.4 (emmamglass/bacterialvaginosis_interactions): Glycerolipid metabolism
Organism: Gardnerella vaginalis JCP8070
4 reactions and 6 genes.
The model file names no subsystems; reactions are grouped by the subsystem or pathway that their identifiers have in BiGG, VMH, KEGG or MetaCyc, so a group may be only a fragment of its pathway.
Identifiers like gvh:HMPREF9231_0959 are KEGG genes, often of other species, which seem to stand in for this genome's matching genes.

1. Sn-Glycerol-3-Phosphate Phosphohydrolase, EC 3.1.3.21
   Glycerol-3-phosphate + H2O -> Glycerol + Phosphate  (cytosol)
   Genes: gvh:HMPREF9231_0959 or gom:D7316_01316

2. Phosphatidylglycerol:Membrane-Derived-Oligosaccharide-D-Glucose Glycerophosphotransferase, EC 2.7.8.20
   Diglucosyl-diacylglycerol + Phosphatidylglycerol <-> Glycerophosphoglycoglycerolipid + 1,2-Diacyl-sn-glycerol  (cytosol)
   Genes: ctet:BN906_02139

3. UDPglucose:1,2-diacylglycerol 3-D-glucosyltransferase, EC 2.4.1.157, 2.4.1.336
   1,2-Diacyl-sn-glycerol + UDP-glucose <-> Glcbeta1->3acyl2Gro + UDP  (cytosol)
   Genes: gvg:HMPREF0421_20434

4. ATP:1,2-diacylglycerol 3-phosphotransferase, EC 2.7.1.107
   ATP + 1,2-Diacyl-sn-glycerol <-> 1,2-diacyl-sn-glycerol 3-phosphate + ADP + H+  (cytosol)
   Genes: bdn:BBDE_0462 or apr:Apre_0330

Genes: gvg:HMPREF0421_20434, gvh:HMPREF9231_0959, gom:D7316_01316, ctet:BN906_02139, bdn:BBDE_0462, apr:Apre_0330